Cyanoamino acid metabolism in Bacteroides fragilis CL03T12C07
Subsystem of 997879.7 (emmamglass/PATHGENN), a genome-scale metabolic model of Bacteroides fragilis CL03T12C07. It holds 4 reactions and 13 genes.
The model file names no subsystems; reactions are grouped by the subsystem or pathway that their identifiers have in BiGG, VMH, KEGG or MetaCyc, so a group may be only a fragment of its pathway.
Gene identifiers with a prefix, such as bis:DXK01_002960, appear to be sequence matches in KEGG and can belong to other species.

- H2O + (R)-Prunasin ⇌ Mandelonitrile + ALPHA-D-GLUCOSE in the cytosol. (R)-Prunasin beta-D-glucohydrolase (EC 3.2.1.118), encoded by bis:DXK01_002960 or bfr:BF4372 or bfs:BF9343_2818 or bfg:BF638R_0824 or bfb:VU15_03990 or bfb:VU15_03505 or ttu:TERTU_3750 or salh:HMF8227_00894 or bfb:VU15_01260 or bfr:BF3064 or dun:FDZ78_00815 or bfb:VU15_00975.
- (R)-Prunasin + ALPHA-D-GLUCOSE ⇌ (R)-Amygdalin + H2O in the cytosol. amygdalin beta-glucosidase (EC 3.2.1.117), encoded by bis:DXK01_002960 or bfr:BF4372 or bfs:BF9343_2818 or bfg:BF638R_0824 or bfb:VU15_03990 or bfb:VU15_03505 or ttu:TERTU_3750 or salh:HMF8227_00894 or bfb:VU15_01260 or bfr:BF3064 or dun:FDZ78_00815 or bfb:VU15_00975.
- UDP-glucose + (R)-Prunasin ⇌ UDP + (R)-Amygdalin in the cytosol. rxn40387_c, no gene assigned.
- L-3-Cyanoalanine + L-Glutamate ⇌ gamma-Glutamyl-beta-cyanoalanine + H2O in the cytosol. (5-Glutamyl)-peptide:amino-acid 5-glutamyltransferase (EC 2.3.2.2), encoded by hpaz:K756_11830.